# Phosphatidylethanolamine Biosynthesis PE(18:2(9Z,12Z)/18:1(11Z)) (SMP0166861, PW168530)

Organism: Rattus norvegicus
Category: Metabolite Pathway / Metabolic
Propagated by homology from SMP0015293

## Reactions among these elements
1. Ethanolamine + Adenosine triphosphate => O-Phosphoethanolamine + Adenosine diphosphate + Hydrogen Ion; enzyme: Choline/ethanolamine kinase (Chka)
2. CDP-ethanolamine + DG(18:2(9Z,12Z)/18:1(11Z)/0:0) => Cytidine monophosphate + PE(18:2(9Z,12Z)/18:1(11Z)); enzyme: Choline/ethanolaminephosphotransferase
3. PC(18:2(9Z,12Z)/18:1(11Z)) + L-Serine => Choline + PS(18:2(9Z,12Z)/18:1(11Z)); enzyme: Phosphatidylserine synthase
4. PS(18:2(9Z,12Z)/18:1(11Z)) => PE(18:2(9Z,12Z)/18:1(11Z)) + Carbon dioxide; enzyme: Phosphatidylserine decarboxylase

## Proteins
Choline/ethanolamine kinase; Choline-phosphate cytidylyltransferase B; PhosphatidylSerine SYnthase; Choline/EthanolaminePhosphoTransferase

## Genes in the diagram
Etnk2, Pcyt1b, Ptdss1, Pisd, Selenoi

## Metabolites
Adenosine diphosphate; Adenosine triphosphate; Carbon dioxide; CDP-ethanolamine; Choline; Cytidine monophosphate; Cytidine triphosphate; DG(18:2(9Z,12Z)/18:1(11Z)/0:0); Ethanolamine; Hydrogen Ion; L-Serine; O-Phosphoethanolamine; PC(18:2(9Z,12Z)/18:1(11Z)); PE(18:2(9Z,12Z)/18:1(11Z)); Phosphatidylcholine; PS(18:2(9Z,12Z)/18:1(11Z)); Pyrophosphate

## Description
Phosphatidylethanolamines (PE) are a class of phospholipids that incorporate a phosphoric acid headgroup into a diacylglycerol backbone. They are the second most abundant phospholipid in eukaryotic cell membranes, and contrary to phosphatidylcholine, it is concentrated with phosphatidylserine in the cell membrane's inner leaflet. In Homo sapiens, there exist two phosphatidylethanolamine biosynthesis pathways. In the visualization, all enzymes that are dark green in colour are membrane-localized. The first pathway synthesizes phosphatidylethanolamine from ethanolamine via the Kennedy pathway. First, the cytosol-localized enzyme choline/ethanolamine kinase catalyzes the conversion of choline into phosphocholine. Second, choline-phosphate cytidylyltransferase, localized to the endoplasmic reticulum membrane, catalyzes the conversion of phosphocholine to CDP-choline. Last, choline/ethanolaminephosphotransferase catalyzes phosphatidylcholine biosynthesis from CDP-choline. It requires either magnesium or manganese ions as cofactors. Phosphatidylethanolamine is also synthesized from phosphatidylserine at the mitochondrial inner membrane by phosphatidylserine decarboxylase. Phosphatidylserine, itself, is synthesized using a base-exchange reaction with phosphatidylcholine. This reaction is catalyzed by phosphatidylserine synthase which is located in the endoplasmic reticulum membrane.

## References
PMID 15057822, PMID 15632090, PMID 22673903